SRR9206195.asm1 (Gibbons-Lab/2021_microbiome_course_data): NAD Metabolism
Organism: an organism or community that the file does not name
7 reactions and 6 genes.
The model file names no subsystems; reactions are grouped by the subsystem or pathway that their identifiers have in BiGG, VMH, KEGG or MetaCyc, so a group may be only a fragment of its pathway.

1. Deamino-NAD+ nucleotidohydrolase, EC 3.6.1.22, 3.6.1.9
   Deamino-NAD+ + H2O -> AMP + 2 H+ + Nicotinate D-ribonucleotide  (cytosol)
   Genes: k141_34_3

2. 5'-nucleotidase, EC 3.1.3.-, 3.1.3.5
   H2O + Nicotinate D-ribonucleotide -> Nicotinate D-ribonucleoside + Phosphate  (cytosol)
   Genes: k141_50_167

3. Nicotinate-mononucleotide adenylyltransferase, EC 6.3.5.1
   ATP + Deamino-NAD+ + L-Glutamine + H2O -> AMP + L-Glutamate + H+ + NAD+ + Diphosphate  (cytosol)
   Genes: k141_16_44 or k141_25_3

4. Nicotinamide ribonucleotide phosphohydrolase, EC 3.1.3.-, 3.1.3.5
   H2O + NMN -> Phosphate + N Ribosylnicotinamide  (cytosol)
   Genes: k141_50_167

5. Purine nucleoside phosphorylase, EC 2.4.2.1
   Phosphate + N Ribosylnicotinamide <-> H+ + Nicotinamide + Alpha-D-Ribose 1-phosphate  (cytosol)
   Genes: k141_33_23 or k141_65_61

6. NMN synthetase, EC 2.4.2.12
   H+ + Nicotinamide + 5-Phospho-alpha-D-ribose 1-diphosphate -> NMN + Diphosphate  (cytosol)

7. Nucleotide phosphatase, EC 2.4.2.1
   H+ + Nicotinate + Alpha-D-Ribose 1-phosphate -> Nicotinate D-ribonucleoside + Phosphate  (cytosol)
   Genes: k141_65_61